One subsystem of Hyphomicrobium-nitrativorans (paromita98/RECONSTRUCTION-OF-GENOME-SCALE-METABOLIC-MODEL), a genome-scale metabolic model of Hyphomicrobium nitrativorans: 4 reactions and 1 gene.

- H+ + O2 + NADH + Zeaxanthin => H2O + NAD + Antheraxanthin in the cytosol. zeaxanthin,NADH:oxygen oxidoreductase (EC 1.14.15.21, 1.14.13.90), encoded by NC_022997_1_3427673_3426570.
- H+ + O2 + NADH + Antheraxanthin => H2O + NAD + Violaxanthin in the cytosol. zeaxanthin,NADH:oxygen oxidoreductase (EC 1.14.15.21, 1.14.13.90), encoded by NC_022997_1_3427673_3426570.
- H+ + O2 + NADPH + Antheraxanthin => H2O + NADP + Violaxanthin in the cytosol. zeaxanthin,NAD(P)H:oxygen oxidoreductase (EC 1.14.15.21, 1.14.13.90), encoded by NC_022997_1_3427673_3426570.
- H+ + O2 + NADPH + Zeaxanthin => H2O + NADP + Antheraxanthin in the cytosol. zeaxanthin,NADPH:oxygen oxidoreductase (EC 1.14.15.21, 1.14.13.90), encoded by NC_022997_1_3427673_3426570.

Subsystem: capsanthin and capsorubin biosynthesis